One subsystem of Path2Models BMID000000140397, a genome-scale metabolic model of Edwardsiella tarda (strain EIB202): 3 reactions and 7 genes.
The model assigns no subsystems; reactions are grouped by the KEGG pathway of their KEGG reaction, so a group may be only a fragment of its pathway. Arrows are two-way because the pipeline did not curate directions.

1. L-lysine carboxy-lyase (cadaverine-forming), EC 4.1.1.18
   H(+) + L-lysinium(1+) <=> CO(2) + cadaverine  (intracellular)
   Genes: ETAE_0284 or ETAE_0757 or ETAE_3006
   KEGG R00462

2. L-Phenylalanine:2-oxoglutarate aminotransferase, EC 2.6.1.1, 2.6.1.24, 2.6.1.42, 2.6.1.5, 2.6.1.57, 2.6.1.58, 2.6.1.60, 2.6.1.7, 2.6.1.9
   2-oxoglutarate + L-phenylalanine <=> keto-phenylpyruvate + L-glutamate  (intracellular)
   Genes: ETAE_3187 or ETAE_0446 or ETAE_2277 or ETAE_1238
   KEGG R00694

3. L-phenylalanine:pyruvate aminotransferase, EC 2.6.1.58
   pyruvate + L-phenylalanine <=> keto-phenylpyruvate + L-alanine zwitterion  (intracellular)
   Genes: ETAE_0446 or ETAE_1238 or ETAE_2277 or ETAE_3187
   KEGG R00692

Subsystem: Tropane, piperidine and pyridine alkaloid biosynthesis